Pathway: Metabolic pathways - Fusarium musae (part 6 of 11)
KEGG pathway fmu01100
Organism: Fusarium musae (Eukaryotes > Fungi > Ascomycetes > Sordariomycetes)
Genes are placed on KEGG's reference pathway by orthology. The organism may not use every step.

beta-Oxidation, peroxisome, VLCFA (module M00861, partly present):
5) New starting compound: (6Z,9Z,12Z,15Z,18Z)-Tetracosapentaenoyl-CoA => (2E,6Z,9Z,12Z,15Z,18Z)-Tetracosahexaenoyl-CoA. (6Z,9Z,12Z,15Z,18Z)-Tetracosapentaenoyl-CoA + Oxygen <=> (2E,6Z,9Z,12Z,15Z,18Z)-Tetracosahexaenoyl-CoA + Hydrogen peroxide (R07950, EC 1.3.3.6). Catalysed by acyl-CoA oxidase: J7337_007312.
6) (2E,6Z,9Z,12Z,15Z,18Z)-Tetracosahexaenoyl-CoA => (3R,6Z,9Z,12Z,15Z,18Z)-3-Hydroxytetracosapentaenoyl-CoA. Reaction R07951. No gene is listed for this step.
7) (3R,6Z,9Z,12Z,15Z,18Z)-3-Hydroxytetracosapentaenoyl-CoA => (6Z,9Z,12Z,15Z,18Z)-3-Oxotetracosapentaenoyl-CoA. Reaction R07952. No gene is listed for this step.
8) (6Z,9Z,12Z,15Z,18Z)-3-Oxotetracosapentaenoyl-CoA => (4Z,7Z,10Z,13Z,16Z)-Docosapentaenoyl-CoA. (4Z,7Z,10Z,13Z,16Z)-Docosapentaenoyl-CoA + Acetyl-CoA <=> CoA + (6Z,9Z,12Z,15Z,18Z)-3-Oxotetracosapentaenoyl-CoA (R07953, EC 2.3.1.16, 2.3.1.176). Catalysed by acetyl-CoA acyltransferase 1: J7337_004058, J7337_006233, J7337_008172, J7337_010935, J7337_011283, J7337_011709; sterol carrier protein 2: J7337_007877, J7337_009926.

Molybdenum cofactor biosynthesis, GTP => molybdenum cofactor (module M00880, partly present):
1) GTP <=> (8S)-3',8-Cyclo-7,8-dihydroguanosine 5'-triphosphate. GTP + S-Adenosyl-L-methionine + Reduced acceptor <=> (8S)-3',8-Cyclo-7,8-dihydroguanosine 5'-triphosphate + 5'-Deoxyadenosine + L-Methionine + Acceptor (R09394, EC 4.1.99.22). Catalysed by GTP 3',8-cyclase: J7337_002664.
2) (8S)-3',8-Cyclo-7,8-dihydroguanosine 5'-triphosphate <=> Precursor Z. Reaction R11372. No gene is listed for this step.
3) Precursor Z <=> Molybdopterin. Precursor Z + 2 Thiocarboxy-[sulfur-carrier protein] <=> Molybdopterin + 2 Sulfur-carrier protein (R09395, EC 2.8.1.12). Catalysed by molybdopterin synthase catalytic subunit: J7337_008610.
4) Molybdopterin <=> Adenylated molybdopterin. ATP + Molybdopterin <=> Diphosphate + Adenylated molybdopterin (R09726, EC 2.7.7.75). Catalysed by gephyrin: J7337_004221.
5) Adenylated molybdopterin <=> Molybdoenzyme molybdenum cofactor. Adenylated molybdopterin + Molybdate <=> Molybdoenzyme molybdenum cofactor + AMP + H2O (R09735, EC 2.10.1.1). Catalysed by gephyrin: J7337_004221.

Betaine degradation, bacteria, betaine => pyruvate (module M00975, partly present):
1) Betaine <=> N,N-Dimethylglycine. Reaction R13016. No gene is listed for this step.
2) N,N-Dimethylglycine <=> Sarcosine. N,N-Dimethylglycine + Tetrahydrofolate + Oxygen <=> Sarcosine + 5,10-Methylenetetrahydrofolate + Hydrogen peroxide (R01564, EC 1.5.3.10). Catalysed by dimethylglycine oxidase: J7337_013376.
3) Sarcosine <=> Glycine. Sarcosine + H2O + Oxygen <=> Glycine + Formaldehyde + Hydrogen peroxide (R00610, EC 1.5.3.1). Catalysed by sarcosine oxidase / L-pipecolate oxidase: J7337_002170, J7337_007246, J7337_008439, J7337_009465, J7337_010951, J7337_012947, J7337_013311, J7337_013398, J7337_013716.
4) Glycine <=> L-Serine. Reaction R00945 (CBS2_1, J7337_006996, CBS2_2), as in step 1 of module M00141.
5) L-Serine <=> Pyruvate. L-Serine <=> Pyruvate + Ammonia (R00220, EC 4.3.1.17, 4.3.1.19). Catalysed by threonine dehydratase: J7337_001608, J7337_005753; L-serine/L-threonine ammonia-lyase: J7337_002945.

Guanine ribonucleotide degradation, GMP => Urate (module M00959, partly present):
1) GMP <=> Guanosine. GMP + H2O <=> Guanosine + Orthophosphate (R01227, EC 3.1.3.5). Catalysed by 5'/3'-nucleotidase: J7337_003324.
2) Guanosine <=> Guanine. Reaction R02147. No gene is listed for this step.
3) Guanine <=> Xanthine. Guanine + H2O <=> Xanthine + Ammonia (R01676, EC 3.5.4.3). Catalysed by guanine deaminase: J7337_004246, J7337_013510.
4) Xanthine <=> Urate. Reaction R02103 (J7337_000321, J7337_003316), as in step 7 of module M00958. Alternatively: Reaction R02107 (J7337_000321, J7337_003316), as in step 7 of module M00958.

GDP-D-Rha4N biosynthesis, Fru-6P => GDP-D-Rha4N (module M01006, partly present):
1) D-Fructose 6-phosphate <=> D-Mannose 6-phosphate. D-Mannose 6-phosphate <=> D-Fructose 6-phosphate (R00772, EC 5.3.1.8). Catalysed by mannose-6-phosphate isomerase: J7337_004254, J7337_011961.
2) D-Mannose 6-phosphate <=> D-Mannose 1-phosphate. Reaction R01818 (PMM1, J7337_013587), as in step 2 of module M01015.
3) D-Mannose 1-phosphate <=> GDP-mannose. Reaction R00885 (J7337_004270, MPG1), as in step 3 of module M01015.
4) GDP-mannose <=> GDP-4-dehydro-6-deoxy-D-mannose. GDP-mannose <=> GDP-4-dehydro-6-deoxy-D-mannose + H2O (R00888, EC 4.2.1.47). Catalysed by GDPmannose 4,6-dehydratase: J7337_001997.
5) GDP-4-dehydro-6-deoxy-D-mannose <=> GDP-4-amino-4,6-dideoxy-alpha-D-mannose. Reaction R10460. No gene is listed for this step.

Inositol phosphate metabolism, PI=> PIP2 => Ins(1,4,5)P3 => Ins(1,3,4,5)P4 (module M00130, partly present):
1) 1-Phosphatidyl-D-myo-inositol <=> 1-Phosphatidyl-1D-myo-inositol 4-phosphate. ATP + 1-Phosphatidyl-D-myo-inositol <=> ADP + 1-Phosphatidyl-1D-myo-inositol 4-phosphate (R03361, EC 2.7.1.67). Catalysed by phosphatidylinositol 4-kinase A: J7337_000734; phosphatidylinositol 4-kinase type 2: J7337_004618; phosphatidylinositol 4-kinase B: J7337_009648.
2) 1-Phosphatidyl-1D-myo-inositol 4-phosphate <=> 1-Phosphatidyl-D-myo-inositol 4,5-bisphosphate. ATP + 1-Phosphatidyl-1D-myo-inositol 4-phosphate <=> ADP + 1-Phosphatidyl-D-myo-inositol 4,5-bisphosphate (R03469, EC 2.7.1.68). Catalysed by 1-phosphatidylinositol-4-phosphate 5-kinase: J7337_009864.
3) 1-Phosphatidyl-D-myo-inositol 4,5-bisphosphate <=> D-myo-Inositol 1,4,5-trisphosphate. 1-Phosphatidyl-D-myo-inositol 4,5-bisphosphate + H2O <=> D-myo-Inositol 1,4,5-trisphosphate + 1,2-Diacyl-sn-glycerol (R03435, EC 3.1.4.11). Catalysed by phosphatidylinositol phospholipase C, delta: J7337_006581, J7337_013241.
4) D-myo-Inositol 1,4,5-trisphosphate <=> 1D-myo-Inositol 1,3,4,5-tetrakisphosphate. Reaction R03433. No gene is listed for this step.

Proline metabolism (module M00972, partly present):
1) L-Ornithine <=> L-Glutamate 5-semialdehyde. L-Ornithine + 2-Oxoglutarate <=> L-Glutamate 5-semialdehyde + L-Glutamate (R00667, EC 2.6.1.13). Catalysed by ornithine--oxo-acid transaminase: J7337_009169, J7337_009602.
2) L-Glutamate 5-semialdehyde <=> (S)-1-Pyrroline-5-carboxylate. L-Glutamate 5-semialdehyde <=> (S)-1-Pyrroline-5-carboxylate + H2O (R03314). Non-enzymatic.
3) (S)-1-Pyrroline-5-carboxylate <=> L-Proline. L-Proline + NAD+ <=> (S)-1-Pyrroline-5-carboxylate + NADH + H+ (R01248, EC 1.5.1.2). Catalysed by pyrroline-5-carboxylate reductase: P5CR, J7337_011347, J7337_013313. Alternatively: Reaction R01251 (P5CR, J7337_011347, J7337_013313), as in step 4 of module M00015.
4) L-Proline <=> (S)-1-Pyrroline-5-carboxylate. Reaction R01253. No gene is listed for this step.

Fusarinine C biosynthesis, ornithine => fusarinine C (module M01071, partly present):
1) (R)-Mevalonate <=> Mevalonyl-CoA (R13751). Catalysed by mevalonyl-CoA ligase: J7337_011802.
2) Mevalonyl-CoA <=> Anhydromevalonyl-CoA. Reaction R13752. No gene is listed for this step.
3) New starting compound: L-Ornithine <=> N5-Hydroxy-L-ornithine. L-Ornithine + NADH + H+ + Oxygen <=> N5-Hydroxy-L-ornithine + NAD+ + H2O (R10790, EC 1.14.13.196). Catalysed by L-ornithine N5-monooxygenase: SID1. Alternatively: Reaction R10789 (SID1), as in step 1 of module M01070.
4) Anhydromevalonyl-CoA + N5-Hydroxy-L-ornithine <=> N5-Anhydromevalonyl-N5-hydroxy-L-ornithine. N5-Hydroxy-L-ornithine + Anhydromevalonyl-CoA <=> N5-Anhydromevalonyl-N5-hydroxy-L-ornithine + CoA (R13753, EC 2.3.1.-). Catalysed by N5-hydroxy-L-ornithine N5-transacylase: J7337_007835, SAT14 (J7337_011803), J7337_012640.
5) N5-Anhydromevalonyl-N5-hydroxy-L-ornithine <=> Fusarinine C. 3 N5-Anhydromevalonyl-N5-hydroxy-L-ornithine <=> Fusarinine C (R13754). Catalysed by fusarinine C synthase: NPS6 (J7337_012642).

GPI-anchor remodeling (module M00983, partly present):
1) C22970 <=> C22971. C22970 + H2O <=> C22971 + Hexadecanoic acid (R13398, EC 3.-.-.-). Catalysed by GPI inositol-deacylase: BST1 (J7337_010672).
2) C22971 <=> C22963. C22971 + H2O <=> C22963 + Ethanolamine phosphate (R13399, EC 3.1.-.-). Catalysed by ethanolamine phosphate phosphodiesterase: J7337_001623, J7337_003614.
3) C22963 <=> C22964. C22963 + H2O <=> C22964 + Unsaturated fatty acid (R13394, EC 3.1.1.-). Catalysed by post-GPI attachment to proteins factor 3: J7337_000755.
4) C22964 <=> C22965. Reaction R13396. No gene is listed for this step.

GABA biosynthesis, eukaryotes, putrescine => GABA (module M00135, partly present):
1) Putrescine <=> N-Acetylputrescine. Reaction R01156. No gene is listed for this step.
2) N-Acetylputrescine <=> N4-Acetylaminobutanal. N-Acetylputrescine + H2O + Oxygen <=> N4-Acetylaminobutanal + Ammonia + Hydrogen peroxide (R04025, EC 1.4.3.4). Catalysed by monoamine oxidase: J7337_001781, J7337_004545, J7337_008037, J7337_012106, J7337_012988.
3) N4-Acetylaminobutanal <=> 4-Acetamidobutanoate. N4-Acetylaminobutanal + NAD+ + H2O <=> 4-Acetamidobutanoate + NADH + H+ (R05050, EC 1.2.1.3). Catalysed by aldehyde dehydrogenase (NAD+): J7337_001139, CLAH10, J7337_001798, J7337_005011, J7337_006386, J7337_006438, J7337_007322, J7337_008069, J7337_009067, J7337_009161, J7337_010574, J7337_011652.
4) 4-Acetamidobutanoate <=> 4-Aminobutanoate. Reaction R01987. No gene is listed for this step.

Catecholamine biosynthesis, tyrosine => dopamine => noradrenaline => adrenaline (module M00042, partly present):
1) L-Tyrosine <=> 3,4-Dihydroxy-L-phenylalanine. L-Tyrosine + Oxygen <=> 3,4-Dihydroxy-L-phenylalanine + H2O (R00731, EC 1.14.18.1). Catalysed by tyrosinase: J7337_003603, J7337_004077, J7337_007845, J7337_007985, J7337_009520, J7337_010136, J7337_010329, J7337_010558, J7337_011983, J7337_012195, J7337_013242, J7337_013697.
2) 3,4-Dihydroxy-L-phenylalanine <=> Dopamine. 3,4-Dihydroxy-L-phenylalanine <=> Dopamine + CO2 (R02080, EC 4.1.1.28). Catalysed by aromatic-L-amino-acid/L-tryptophan decarboxylase: J7337_004217, J7337_013749.
3) Dopamine <=> L-Noradrenaline. Reaction R02535. No gene is listed for this step.
4) L-Noradrenaline <=> L-Adrenaline. Reaction R02533. No gene is listed for this step.

Phosphatidylcholine (PC) biosynthesis, choline => PC (module M00090, partly present):
1) Choline <=> Choline phosphate. ATP + Choline <=> ADP + Choline phosphate (R01021, EC 2.7.1.32). Catalysed by choline kinase: J7337_004096.
2) Choline phosphate <=> CDP-choline. CTP + Choline phosphate <=> Diphosphate + CDP-choline (R01890, EC 2.7.7.15). Catalysed by choline-phosphate cytidylyltransferase: J7337_005642.
3) CDP-choline <=> Phosphatidylcholine. Reaction R01321. No gene is listed for this step.

UDP-L-Rha biosynthesis, UDP-Glc => UDP-L-Rha (module M01021, partly present):
1) UDP-glucose <=> UDP-4-dehydro-6-deoxy-D-glucose. Reaction R00293. No gene is listed for this step.
2) UDP-4-dehydro-6-deoxy-D-glucose <=> UDP-4-keto-rhamnose (R08704, EC 1.1.1.-, 5.1.3.-). Catalysed by 3,5-epimerase/4-reductase: J7337_011163.
3) UDP-4-keto-rhamnose <=> UDP-L-rhamnose. UDP-4-keto-rhamnose + NADPH + H+ <=> UDP-L-rhamnose + NADP+ (R08705, EC 1.1.1.-). Catalysed by 3,5-epimerase/4-reductase: J7337_011163.

Further reactions:
* (25R)-3alpha,7alpha,12alpha-Trihydroxy-5beta-cholestan-26-oyl-CoA <=> (25S)-3alpha,7alpha,12alpha-Trihydroxy-5beta-cholestan-26-oyl-CoA (R08734, EC 5.1.99.4). Catalysed by alpha-methylacyl-CoA racemase: J7337_002957, J7337_007873.
* 3alpha,7alpha,12alpha-Trihydroxy-5beta-24-oxocholestanoyl-CoA <=> Choloyl-CoA. Propanoyl-CoA + Choloyl-CoA <=> CoA + 3alpha,7alpha,12alpha-Trihydroxy-5beta-24-oxocholestanoyl-CoA (R03719, EC 2.3.1.176). Catalysed by sterol carrier protein 2: J7337_007877, J7337_009926.
* (25R)-3alpha,7alpha-Dihydroxy-5beta-cholestanoyl-CoA <=> (25S)-3alpha,7alpha-Dihydroxy-5beta-cholestanoyl-CoA (R08739, EC 5.1.99.4). Catalysed by alpha-methylacyl-CoA racemase: J7337_002957, J7337_007873.
* 3alpha,7alpha-Dihydroxy-5beta-24-oxocholestanoyl-CoA <=> Chenodeoxycholoyl-CoA. Propanoyl-CoA + Chenodeoxycholoyl-CoA <=> CoA + 3alpha,7alpha-Dihydroxy-5beta-24-oxocholestanoyl-CoA (R04811, EC 2.3.1.176). Catalysed by sterol carrier protein 2: J7337_007877, J7337_009926.
* Cycloartenol <=> 24-Methylidenecycloartanol. Cycloartenol + S-Adenosyl-L-methionine <=> 24-Methylidenecycloartanol + S-Adenosyl-L-homocysteine (R07481, EC 2.1.1.41). Catalysed by sterol 24-C-methyltransferase: ERG6_2, ERG6_3.
* Cycloeucalenol <=> Obtusifoliol (R03775, EC 5.5.1.9). Catalysed by cycloeucalenol cycloisomerase: J7337_002278.
* Obtusifoliol <=> 4alpha-Methyl-5alpha-ergosta-8,14,24(28)-trien-3beta-ol. Obtusifoliol + 3 [Reduced NADPH---hemoprotein reductase] + 3 Oxygen <=> 4alpha-Methyl-5alpha-ergosta-8,14,24(28)-trien-3beta-ol + Formate + 3 [Oxidized NADPH---hemoprotein reductase] + 4 H2O (R05731, EC 1.14.14.154). Catalysed by sterol 14alpha-demethylase: CYP51B, J7337_007737, CYP51A.
* 4alpha-Methyl-5alpha-ergosta-8,14,24(28)-trien-3beta-ol <=> 4alpha-Methylfecosterol. 4alpha-Methyl-5alpha-ergosta-8,14,24(28)-trien-3beta-ol + NADPH + H+ <=> 4alpha-Methylfecosterol + NADP+ (R07483, EC 1.3.1.70). Catalysed by Delta14-sterol reductase: J7337_002256, J7337_005009.
* 4alpha-Methylfecosterol <=> 24-Methylenelophenol (R07484, EC 5.3.3.5). Catalysed by cholestenol Delta-isomerase: J7337_010028.
* Delta7-Avenasterol <=> 5-Dehydroavenasterol. Delta7-Avenasterol + 2 Ferrocytochrome b5 + Oxygen + 2 H+ <=> 5-Dehydroavenasterol + 2 Ferricytochrome b5 + 2 H2O (R07486, EC 1.14.19.20). Catalysed by Delta7-sterol 5-desaturase: J7337_005220, J7337_009428.
* 5-Dehydroavenasterol <=> Isofucosterol (R07487, EC 1.3.1.21). Catalysed by 7-dehydrocholesterol reductase: J7337_012307.
* 5-Dehydroepisterol <=> 24-Methylenecholesterol (R07492, EC 1.3.1.21). Catalysed by 7-dehydrocholesterol reductase: J7337_012307.
* 3-Oxopropanoate <=> 3-Hydroxypropanoate. 3-Hydroxypropanoate + NADP+ <=> 3-Oxopropanoate + NADPH + H+ (R09289, EC 1.1.1.-). Catalysed by 3-hydroxy acid dehydrogenase / malonic semialdehyde reductase: J7337_011727, J7337_012521.
* (3S)-Citramalyl-CoA <=> Acetyl-CoA + Pyruvate (R00237, EC 4.1.3.25). Catalysed by (S)-citramalyl-CoA lyase: J7337_001096, J7337_001977.
* OPC8-CoA <=> trans-2-Enoyl-OPC8-CoA. OPC8-CoA + FAD <=> trans-2-Enoyl-OPC8-CoA + FADH2 (R07888, EC 1.3.3.6). Catalysed by acyl-CoA oxidase: J7337_007312.
* 3-Oxo-OPC8-CoA <=> OPC6-CoA. OPC6-CoA + Acetyl-CoA <=> CoA + 3-Oxo-OPC8-CoA (R07891, EC 2.3.1.16). Catalysed by acetyl-CoA acyltransferase 1: J7337_004058, J7337_006233, J7337_008172, J7337_010935, J7337_011283, J7337_011709.
* OPC6-CoA <=> trans-2-Enoyl-OPC6-CoA. OPC6-CoA + FAD <=> trans-2-Enoyl-OPC6-CoA + FADH2 (R07892, EC 1.3.3.6). Catalysed by acyl-CoA oxidase: J7337_007312.
* 3-Oxo-OPC6-CoA <=> OPC4-CoA. OPC4-CoA + Acetyl-CoA <=> CoA + 3-Oxo-OPC6-CoA (R07895, EC 2.3.1.16). Catalysed by acetyl-CoA acyltransferase 1: J7337_004058, J7337_006233, J7337_008172, J7337_010935, J7337_011283, J7337_011709.
* OPC4-CoA <=> trans-2-Enoyl-OPC4-CoA. OPC4-CoA + FAD <=> trans-2-Enoyl-OPC4-CoA + FADH2 (R07896, EC 1.3.3.6). Catalysed by acyl-CoA oxidase: J7337_007312.
* 3-Oxo-OPC4-CoA <=> (+)-7-Isojasmonic acid CoA. (+)-7-Isojasmonic acid CoA + Acetyl-CoA <=> CoA + 3-Oxo-OPC4-CoA (R07899, EC 2.3.1.16). Catalysed by acetyl-CoA acyltransferase 1: J7337_004058, J7337_006233, J7337_008172, J7337_010935, J7337_011283, J7337_011709.
* L-Phenylalanine <=> trans-Cinnamate. L-Phenylalanine <=> trans-Cinnamate + Ammonia (R00697, EC 4.3.1.24). Catalysed by phenylalanine ammonia-lyase: J7337_003806, J7337_013105.
* 4-Coumarate <=> p-Coumaroyl-CoA. ATP + 4-Coumarate + CoA <=> AMP + Diphosphate + p-Coumaroyl-CoA (R01616, EC 6.2.1.12). Catalysed by 4-coumarate--CoA ligase: J7337_005892, J7337_009065, J7337_012430.
* Pyruvate <=> Phosphoenolpyruvate. ATP + Pyruvate + H2O <=> AMP + Phosphoenolpyruvate + Orthophosphate (R00199, EC 2.7.9.2). Catalysed by pyruvate, water dikinase: J7337_011124.
* Pyruvate <=> Oxaloacetate. ATP + Pyruvate + HCO3- <=> ADP + Orthophosphate + Oxaloacetate (R00344, EC 6.4.1.1). Catalysed by pyruvate carboxylase: J7337_002850.
* Citrate <=> Acetyl-CoA. ATP + Citrate + CoA <=> ADP + Orthophosphate + Acetyl-CoA + Oxaloacetate (R00352, EC 2.3.3.8). Catalysed by ATP citrate (pro-S)-lyase: J7337_006705, J7337_006706.
* Norsolorinic acid <=> (1'S)-Averantin. (1'S)-Averantin + NADP+ <=> Norsolorinic acid + NADPH + H+ (R10309, EC 1.1.1.349). Catalysed by norsolorinic acid ketoreductase: J7337_000075.
* 1'-Hydroxyversicolorone <=> Versiconal hemiacetal acetate. 1'-Hydroxyversicolorone + NADPH + H+ + Oxygen <=> Versiconal hemiacetal acetate + NADP+ + H2O (R10477). Catalysed by hydroxyversicolorone monooxygenase: J7337_003332, J7337_004913, J7337_010339.
* Versiconal hemiacetal acetate <=> Versiconal. Versiconal hemiacetal acetate + H2O <=> Versiconal + Acetate (R10401, EC 3.1.1.94). Catalysed by versiconal hemiacetal acetate esterase: J7337_003641, J7337_010341.
* Versicolorin A <=> 6-Demethylsterigmatocystin (R10481). Catalysed by sterigmatocystin biosynthesis cytochrome P450 monooxygenase: J7337_011715.
* 2-Oxoglutarate <=> L-Glutamate. L-Glutamate + NADP+ + H2O <=> 2-Oxoglutarate + Ammonia + NADPH + H+ (R00248, EC 1.4.1.4). Catalysed by glutamate dehydrogenase (NADP+): GDH2 (J7337_002958).
* trans-Anhydromevalonate 5-phosphate <=> Isopentenyl phosphate. trans-Anhydromevalonate 5-phosphate <=> Isopentenyl phosphate + CO2 (R12895, EC 4.1.1.126). Catalysed by flavin prenyltransferase: PAD1 (J7337_001958).
* Dolichyl phosphate D-mannose + [Protein]-L-serine <=> (Man)1 (Ser/Thr)1. Dolichyl phosphate D-mannose + [Protein]-L-serine <=> Dolichyl phosphate + G13027 (R07620, EC 2.4.1.109). Catalysed by dolichyl-phosphate-mannose-protein mannosyltransferase: J7337_000347, J7337_000931, J7337_008881.
* 5-Oxopentanoate <=> Glutarate. 5-Oxopentanoate + NAD+ + H2O <=> Glutarate + NADH + H+ (R02401, EC 1.2.1.20). Catalysed by succinate-semialdehyde dehydrogenase / glutarate-semialdehyde dehydrogenase: J7337_001368, J7337_001779, J7337_002517, J7337_006374, J7337_008039, J7337_011659.
* Glutaryl-CoA <=> Crotonoyl-CoA. Glutaryl-CoA + Electron-transferring flavoprotein <=> Crotonoyl-CoA + Reduced electron-transferring flavoprotein + CO2 (R02488, EC 1.3.8.6). Catalysed by glutaryl-CoA dehydrogenase: J7337_009875.
* D-Glycerate <=> 2-Phospho-D-glycerate. D-Glycerate + ATP <=> 2-Phospho-D-glycerate + ADP (R08572, EC 2.7.1.165). Catalysed by glycerate 2-kinase: J7337_003459.
* Malonyl-[acp] methyl ester <=> 3-Ketoglutaryl-[acp] methyl ester. Malonyl-[acp] methyl ester + Malonyl-[acyl-carrier protein] <=> 3-Ketoglutaryl-[acp] methyl ester + CO2 + Acyl-carrier protein (R10115, EC 2.3.1.179). Catalysed by 3-oxoacyl-[acyl-carrier-protein] synthase II: J7337_002411.
* 3-Ketoglutaryl-[acp] methyl ester <=> 3-Hydroxyglutaryl-[acp] methyl ester. 3-Ketoglutaryl-[acp] methyl ester + NADPH + H+ <=> 3-Hydroxyglutaryl-[acp] methyl ester + NADP+ (R10116, EC 1.1.1.100). Catalysed by 3-oxoacyl-[acyl-carrier protein] reductase: J7337_003637, J7337_005968, J7337_007333, J7337_007584, J7337_011485, J7337_012358.
* Glutaryl-[acp] methyl ester <=> 3-Ketopimeloyl-[acp] methyl ester. Glutaryl-[acp] methyl ester + Malonyl-[acyl-carrier protein] <=> 3-Ketopimeloyl-[acp] methyl ester + CO2 + Acyl-carrier protein (R10119, EC 2.3.1.179). Catalysed by 3-oxoacyl-[acyl-carrier-protein] synthase II: J7337_002411.
* 3-Ketopimeloyl-[acp] methyl ester <=> 3-Hydroxypimeloyl-[acp] methyl ester. 3-Ketopimeloyl-[acp] methyl ester + NADPH + H+ <=> 3-Hydroxypimeloyl-[acp] methyl ester + NADP+ (R10120, EC 1.1.1.100). Catalysed by 3-oxoacyl-[acyl-carrier protein] reductase: J7337_003637, J7337_005968, J7337_007333, J7337_007584, J7337_011485, J7337_012358.
* 4-Hydroxy-3-polyprenylbenzoate <=> 2-Polyprenylphenol. 2-Polyprenylphenol + CO2 <=> 4-Hydroxy-3-polyprenylbenzoate (R04985, EC 4.1.1.98). Catalysed by flavin prenyltransferase: PAD1.
* (GlcNAc)4 (Man)3 (Asn)1 <=> (GlcNAc)5 (Man)3 (Asn)1. UDP-N-acetyl-D-glucosamine + G00015 <=> UDP + G00019 (R05986, EC 2.4.1.144). Catalysed by beta-1,4-mannosyl-glycoprotein beta-1,4-N-acetylglucosaminyltransferase: J7337_009372, J7337_009523.
* (GlcA)2 (GlcN)1 (GlcNAc)1 (S)3 <=> (GlcA)2 (GlcN)1 (GlcNAc)1 (S)2. G13036 + H2O <=> G13037 + Sulfate (R07814, EC 3.10.1.1). Catalysed by N-sulfoglucosamine sulfohydrolase: J7337_002078.
* (GlcA)2 (GlcNAc)1 (S)1 <=> (GlcA)1 (GlcNAc)1 (S)1. G13040 + H2O <=> G09660 + D-Glucuronate (R07818, EC 3.2.1.31). Catalysed by beta-glucuronidase: J7337_006347.
* 5-Carboxy-2-pentenoyl-CoA <=> (3S)-3-Hydroxyadipyl-CoA. 5-Carboxy-2-pentenoyl-CoA + H2O <=> (3S)-3-Hydroxyadipyl-CoA (R06942, EC 4.2.1.17). Catalysed by enoyl-CoA hydratase: J7337_002472, J7337_003171, J7337_007463, J7337_012822.
* (3S)-3-Hydroxyadipyl-CoA <=> 3-Oxoadipyl-CoA. (3S)-3-Hydroxyadipyl-CoA + NAD+ <=> 3-Oxoadipyl-CoA + NADH + H+ (R06941, EC 1.1.1.157, 1.1.1.35). Catalysed by 3-hydroxyacyl-CoA dehydrogenase: J7337_010559; 3-hydroxybutyryl-CoA dehydrogenase: J7337_002577.
* Oxaloacetate + Propanoyl-CoA <=> 2-Methylcitrate. 2-Methylcitrate + CoA <=> Propanoyl-CoA + Oxaloacetate + H2O (R00931, EC 2.3.3.5). Catalysed by 2-methylcitrate synthase: J7337_001757.
* 2-Methylcitrate <=> (Z)-But-2-ene-1,2,3-tricarboxylate. 2-Methylcitrate <=> (Z)-But-2-ene-1,2,3-tricarboxylate + H2O (R04424, EC 4.2.1.79). Catalysed by 2-methylcitrate dehydratase: J7337_008783.
* (2S,3R)-3-Hydroxybutane-1,2,3-tricarboxylate <=> Succinate. (2S,3R)-3-Hydroxybutane-1,2,3-tricarboxylate <=> Pyruvate + Succinate (R00409, EC 4.1.3.30). Catalysed by isocitrate/methylisocitrate lyase: J7337_001756, ICL1.
* Oxaloacetate <=> L-Aspartate. L-Aspartate + 2-Oxoglutarate <=> Oxaloacetate + L-Glutamate (R00355, EC 2.6.1.1). Catalysed by aspartate aminotransferase, cytoplasmic: J7337_004440, J7337_007713; aspartate aminotransferase, mitochondrial: GOT2.
* Pyruvate <=> L-Alanine. L-Alanine + 2-Oxoglutarate <=> Pyruvate + L-Glutamate (R00258, EC 2.6.1.2). Catalysed by alanine transaminase: J7337_008455.
* N-Acetyl-L-citrulline <=> L-Citrulline. N-Acetyl-L-citrulline + H2O <=> Acetate + L-Citrulline (R09107, EC 3.5.1.16). Catalysed by acetylornithine deacetylase: J7337_004741.
* Indoleglycerol phosphate <=> Indole. Indoleglycerol phosphate <=> Indole + D-Glyceraldehyde 3-phosphate (R02340, EC 4.2.1.20). Catalysed by tryptophan synthase beta chain: J7337_010921.
* Acetate <=> Acetyl phosphate. ATP + Acetate <=> ADP + Acetyl phosphate (R00315, EC 2.7.2.1). Catalysed by acetate kinase: J7337_000596.
* Acetate <=> Acetyl-CoA. ATP + Acetate + CoA <=> AMP + Diphosphate + Acetyl-CoA (R00235, EC 6.2.1.1). Catalysed by acetyl-CoA synthetase: ACU5 (J7337_000067), J7337_001211.
* 2-Oxo-3-hydroxy-4-phosphobutanoate <=> O-Phospho-4-hydroxy-L-threonine. O-Phospho-4-hydroxy-L-threonine + 2-Oxoglutarate <=> 2-Oxo-3-hydroxy-4-phosphobutanoate + L-Glutamate (R05085, EC 2.6.1.52). Catalysed by phosphoserine aminotransferase: J7337_006915.
* Pyridoxine phosphate <=> Pyridoxal phosphate. Pyridoxine phosphate + Oxygen <=> Hydrogen peroxide + Pyridoxal phosphate (R00278, EC 1.4.3.5). Catalysed by pyridoxamine 5'-phosphate oxidase: J7337_004200.
* D-Galactonate <=> 2-Dehydro-3-deoxy-D-galactonate. D-Galactonate <=> 2-Dehydro-3-deoxy-D-galactonate + H2O (R03033, EC 4.2.1.6). Catalysed by galactonate dehydratase: J7337_011352.
* Phosphoenolpyruvate <=> 3-Phosphonopyruvate (R00661, EC 5.4.2.9). Catalysed by phosphoenolpyruvate phosphomutase: J7337_007851.
* L-Tryptophan <=> Tryptamine. L-Tryptophan <=> Tryptamine + CO2 (R00685, EC 4.1.1.105, 4.1.1.28). Catalysed by aromatic-L-amino-acid/L-tryptophan decarboxylase: J7337_004217, J7337_013749.
* 2-trans,6-trans-Farnesal <=> Farnesoic acid. 2-trans,6-trans-Farnesal + NAD+ + H2O <=> Farnesoic acid + NADH + H+ (R08146, EC 1.2.1.3). Catalysed by aldehyde dehydrogenase (NAD+): J7337_001139, CLAH10, J7337_001798, J7337_005011, J7337_006386, J7337_006438, J7337_007322, J7337_008069, J7337_009067, J7337_009161, J7337_010574, J7337_011652.
* 5,6-Dihydrouracil <=> 3-Ureidopropionate. 5,6-Dihydrouracil + H2O <=> 3-Ureidopropionate (R02269, EC 3.5.2.2). Catalysed by dihydropyrimidinase: J7337_010215, J7337_010217.
* (R)-5,6-Dihydrothymine <=> (R)-3-Ureidoisobutyrate. (R)-5,6-Dihydrothymine + H2O <=> (R)-3-Ureidoisobutyrate (R03055, EC 3.5.2.2). Catalysed by dihydropyrimidinase: J7337_010215, J7337_010217.
* L-Threonine <=> 2-Oxobutanoate. L-Threonine <=> 2-Oxobutanoate + Ammonia (R00996, EC 4.3.1.19). Catalysed by threonine dehydratase: J7337_001608, J7337_005753; L-serine/L-threonine ammonia-lyase: J7337_002945.
* (Gal)1 (GlcNAc)2 (S)1 <=> (Gal)1 (GlcNAc)1 (S)1. G13074 + H2O <=> G01391 + N-Acetyl-D-glucosamine (R07809, EC 3.2.1.52). Catalysed by hexosaminidase: J7337_000609, J7337_010045.
* (Gal)1 (GlcNAc)2 (S)2 <=> (Gal)1 (GlcNAc)1 (S)1. G13073 + H2O <=> G01391 + N-Acetyl-D-glucosamine 6-sulfate (R07810, EC 3.2.1.52). Catalysed by hexosaminidase: J7337_000609, J7337_010045.
* L-Cystathionine <=> L-Cysteine. L-Cystathionine + H2O <=> L-Cysteine + Ammonia + 2-Oxobutanoate (R01001, EC 4.4.1.1). Catalysed by cystathionine gamma-lyase: CYS3 (J7337_000715).
* N-Acetylneuraminate 9-phosphate <=> N-Acetylneuraminate. N-Acetylneuraminate 9-phosphate + H2O <=> N-Acetylneuraminate + Orthophosphate (R01805, EC 3.1.3.29). Catalysed by N-acylneuraminate-9-phosphatase: J7337_000130.
* L-Tyrosine <=> Tyramine. L-Tyrosine <=> Tyramine + CO2 (R00736, EC 4.1.1.28). Catalysed by aromatic-L-amino-acid/L-tryptophan decarboxylase: J7337_004217, J7337_013749.
* Ammonia <=> L-Glutamine. ATP + L-Glutamate + Ammonia <=> ADP + Orthophosphate + L-Glutamine (R00253, EC 6.3.1.2). Catalysed by glutamine synthetase: J7337_001754, GLN1 (J7337_005858).
* (2R)-3-Sulfolactate <=> 3-Sulfopyruvate. (2R)-3-Sulfolactate + NAD+ <=> 3-Sulfopyruvate + NADH + H+ (R07136, EC 1.1.1.37). Catalysed by malate dehydrogenase: J7337_005217, MDH1.
* L-Aspartate <=> beta-Alanine. L-Aspartate <=> beta-Alanine + CO2 (R00489, EC 4.1.1.15). Catalysed by glutamate decarboxylase: J7337_000308, J7337_002800.
* O-Phospho-L-homoserine <=> L-Threonine. O-Phospho-L-homoserine + H2O <=> L-Threonine + Orthophosphate (R01466, EC 4.2.3.1). Catalysed by threonine synthase: J7337_004810.
* (GlcNAc)2 (Man)5 (Asn)1 => (GlcNAc)2 (Man)9 (Asn)1. GDP-D-mannose + G10694 <=> GDP + G01813 (R08599, EC 2.4.1.232). Catalysed by alpha 1,6-mannosyltransferase: J7337_003980.
* 3-Geranylgeranylindole <=> 10,11-Epoxy-3-geranylgeranylindole. 3-Geranylgeranylindole + Oxygen + NADPH + H+ <=> 10,11-Epoxy-3-geranylgeranylindole + NADP+ + H2O (R10350, EC 1.14.13.-). Catalysed by FAD dependent monooxygenase: J7337_007773.
* Emindole SB <=> 14,15-Epoxyemindole SB. Emindole SB + Oxygen + NADPH + H+ <=> 14,15-Epoxyemindole SB + NADP+ + H2O (R10351, EC 1.14.13.-). Catalysed by FAD dependent monooxygenase: J7337_007773.
* Acetoacetate <=> (R)-3-Hydroxybutanoate. (R)-3-Hydroxybutanoate + NAD+ <=> Acetoacetate + NADH + H+ (R01361, EC 1.1.1.30). Catalysed by 3-hydroxybutyrate dehydrogenase: J7337_008535, J7337_010154.
* 8-Amino-7-(carboxyamino)nonanoate <=> Dethiobiotin. 8-Amino-7-(carboxyamino)nonanoate + ATP <=> Dethiobiotin + ADP + Orthophosphate (R12934, EC 6.3.3.3). Catalysed by bifunctional dethiobiotin synthetase / spermidine---8-amino-7-oxononanoate transaminase: J7337_009228.
* N-Acetyl-alpha-D-galactosamine 1-phosphate <=> UDP-N-acetyl-D-galactosamine. UTP + N-Acetyl-alpha-D-galactosamine 1-phosphate <=> Diphosphate + UDP-N-acetyl-D-galactosamine (R10183, EC 2.7.7.83). Catalysed by UDP-N-acetylglucosamine/UDP-N-acetylgalactosamine diphosphorylase: J7337_001352.
* Lycopene <=> gamma-Carotene (R05341, EC 5.5.1.19). Catalysed by 15-cis-phytoene synthase / lycopene beta-cyclase: J7337_013307.
* Testosterone <=> Dihydrotestosterone. Dihydrotestosterone + NADP+ <=> Testosterone + NADPH + H+ (R02497, EC 1.3.1.22). Catalysed by 3-oxo-5-alpha-steroid 4-dehydrogenase 3 / polyprenol reductase: J7337_002421.
* 1D-myo-Inositol 3-phosphate <=> myo-Inositol. 1D-myo-Inositol 3-phosphate + H2O <=> myo-Inositol + Orthophosphate (R01187, EC 3.1.3.25). Catalysed by myo-inositol-1(or 4)-monophosphatase: J7337_004799, J7337_010714.
* 5-Hydroxy-L-tryptophan <=> Serotonin. 5-Hydroxy-L-tryptophan <=> Serotonin + CO2 (R02701, EC 4.1.1.28). Catalysed by aromatic-L-amino-acid/L-tryptophan decarboxylase: J7337_004217, J7337_013749.
* (S)-Malate <=> Pyruvate + CO2. (S)-Malate + NADP+ <=> Pyruvate + CO2 + NADPH + H+ (R00216, EC 1.1.1.40). Catalysed by malate dehydrogenase (oxaloacetate-decarboxylating)(NADP+): J7337_002974.
* D-erythro-3-Methylmalate <=> 2-Oxobutanoate. 2-Oxobutanoate + CO2 + NADH + H+ <=> D-erythro-3-Methylmalate + NAD+ (R00994, EC 1.1.1.85). Catalysed by 3-isopropylmalate dehydrogenase: LEU2_1, LEU2_2, LEU1.
* [Lipoyl-carrier protein E2]-N6-octanoyl-L-lysine <=> Enzyme N6-(dihydrolipoyl)lysine. [Lipoyl-carrier protein E2]-N6-octanoyl-L-lysine + [Fe-S] cluster scaffold protein carrying a [4Fe-4S]2+ cluster + 2 S-Adenosyl-L-methionine + 2 Reduced [2Fe-2S] ferredoxin + 8 H+ <=> Enzyme N6-(dihydrolipoyl)lysine + [Fe-S] cluster scaffold protein + 2 Hydrogen sulfide + 4 Fe2+ + 2 L-Methionine + 2 5'-Deoxyadenosine + 2 Oxidized [2Fe-2S] ferredoxin (R12423, EC 2.8.1.8). Catalysed by lipoyl synthase: J7337_004001.
* 2,5-Dioxopentanoate <=> 2-Oxoglutarate. 2,5-Dioxopentanoate + NADP+ + H2O <=> 2-Oxoglutarate + NADPH + H+ (R00264, EC 1.2.1.3). Catalysed by aldehyde dehydrogenase (NAD+): J7337_001139, CLAH10, J7337_001798, J7337_005011, J7337_006386, J7337_006438, J7337_007322, J7337_008069, J7337_009067, J7337_009161, J7337_010574, J7337_011652.
* 4-(3-Methylbut-2-enyl)-L-tryptophan <=> 4-Dimethylallyl-L-abrine. 4-(3-Methylbut-2-enyl)-L-tryptophan + S-Adenosyl-L-methionine <=> 4-Dimethylallyl-L-abrine + S-Adenosyl-L-homocysteine (R10166, EC 2.1.1.261). Catalysed by 4-dimethylallyltryptophan N-methyltransferase: J7337_008472.
